glycogen biosynthesis III (from alpha-maltose 1-phosphate) in an organism or community that the file does not name
Subsystem of GCA_003479805.1 (dienerlab/2026_strain_course), a genome-scale metabolic model of an organism or community that the file does not name. It holds 7 reactions and 2 genes.

1. alpha-D-Glucose 1-phosphate 1,6-phosphomutase, EC 5.4.2.2
   Glucose-1-phosphate ⇌ D-glucose-6-phosphate  (cytosol)
   Genes: QUHV01000001_1_7

2. D-Ribose 1,5-phosphomutase, EC 5.4.2.2
   Ribose 1-phosphate ⇌ ribose-5-phosphate  (cytosol)
   Genes: QUHV01000001_1_7

3. alpha-D-Hexose 1-phosphate 1,6-phosphomutase, EC 5.4.2.2
   alpha-D-Hexose 1-phosphate ⇌ alpha-D-Hexose 6-phosphate  (cytosol)
   Genes: QUHV01000001_1_7

4. 1,4-alpha-glucan branching enzyme (glycogen -> bglycogen), EC 2.4.1.18
   branching glycogen → Glycogen  (cytosol)
   Genes: QUHV01000007_1_51

5. 1,4-alpha-glucan branching enzyme, EC 2.4.1.18
   Amylose ⇌ Glycogen  (cytosol)
   Genes: QUHV01000007_1_51

6. alpha-D-glucose 1,6-phosphomutase, EC 5.4.2.2
   Glucose-1-phosphate ⇌ beta-D-Glucose 6-phosphate  (cytosol)
   Genes: QUHV01000001_1_7

7. D-Ribose 1,5-phosphomutase, EC 5.4.2.2
   Ribose 1-phosphate ⇌ alpha-D-Ribose 5-phosphate  (cytosol)
   Genes: QUHV01000001_1_7

Genes: QUHV01000001_1_7, QUHV01000007_1_51